Alanine, aspartate and glutamate metabolism in Homo sapiens
Subsystem of model_modified (SysBioChalmers/EnzymeConstrained_humanModels), a genome-scale metabolic model of Homo sapiens. It holds 28 reactions and 23 genes.

- 1-pyrroline-5-carboxylate + 2 H2O + NAD+ → glutamate + H+ + NADH in the mitochondria. HMR_3822 (EC 1.5.1.12), encoded by ALDH4A1.
- AKG + 2 H+ + NADH + NH3 ⇌ glutamate + H2O + NAD+ in the mitochondria. HMR_3802 (EC 1.4.1.3), encoded by GLUD1. PMID 11254391, 3377777.
- AKG + 2 H+ + NADPH + NH3 ⇌ glutamate + H2O + NADP+ in the mitochondria. HMR_3804 (EC 1.4.1.3), encoded by GLUD1. PMID 11254391, 3377777.
- AKG + aspartate ⇌ glutamate + OAA in the mitochondria. HMR_3827 (EC 2.6.1.1), encoded by GOT2. PMID 3207426, 7499788, 7719646.
- AKG + alanine ⇌ glutamate + pyruvate in the mitochondria. HMR_4109 (EC 2.6.1.2), encoded by GPT2. PMID 15663181, 2088925, 454616.
- glutamine + pyruvate → 2-oxoglutaramate + alanine in the mitochondria. HMR_4197 (EC 2.6.1.15, 2.6.1.63), encoded by KYAT3. PMID 12850267, 1296212, 3003500, 4762917, 4797019, 4822504, 5059882.
- 2-oxoglutaramate + H2O → AKG + H+ + NH3 in the mitochondria. HMR_4115 (EC 3.5.1.3), encoded by NIT2. PMID 3003502, 319948, 4436326, 5114531, 894284.
- 3-sulfinoalanine + AKG + H+ → 3-sulfinylpyruvic acid + glutamate in the mitochondria. HMR_3865 (EC 2.6.1.1, 2.6.1.7), encoded by GOT2.
- AKG + tyrosine → 4-hydroxyphenylpyruvate + glutamate in the mitochondria. HMR_6780 (EC 2.6.1.5, 2.6.1.57, 2.6.1.1), encoded by GOT2.
- asparagine + H2O → aspartate + H+ + NH3 in the mitochondria. HMR_3862 (EC 3.4.19.5), encoded by ASRGL1.
- GSSG + H+ + NADPH → 2 GSH + NADP+ in the mitochondria. HMR_3870 (EC 1.8.1.7), encoded by GSR. PMID 10708558, 10781871, 1154381, 12821209, 237922, 3003504, 31912, 4380255, 6170346, 8981046, 9621574.
- glutamine + H2O → glutamate + H+ + NH3 in the mitochondria. HMR_3892 (EC 3.5.1.2, 3.5.1.38), encoded by GLS. PMID 11015561, 11130979, 17267261, 6704422.
- GSSG + H+ + NADPH → 2 GSH + NADP+ in the cytosol. HMR_4118 (EC 1.8.1.7), encoded by GSR. PMID 10708558, 10781871, 1154381, 12821209, 237922, 3003504, 31912, 4380255, 6170346, 8981046, 9621574.
- H2O + NADP+ + succinate semialdehyde → 2 H+ + NADPH + succinate in the mitochondria. HMR_4287 (EC 1.2.1.16), encoded by LDHA. PMID 4066712, 7814412.
- H2O + N-acetyl-L-asparagine ⇌ acetate + asparagine in the cytosol. HMR_6969 (EC 3.5.1.15), encoded by ACY3. PMID 10837925, 8252036.
- asparagine + H2O → aspartate + H+ + NH3 in the cytosol. HMR_4172 (EC 3.5.1.1, 3.5.1.38), encoded by ASRGL1. PMID 4311065, 4894450.
- aspartate + ATP + citrulline → AMP + argininosuccinate + H+ + PPi in the cytosol. HMR_3811 (EC 6.3.4.5), encoded by ASS1. PMID 12055339, 518841, 6194510, 650761, 652976, 7776957.
- arginine + fumarate ⇌ argininosuccinate in the cytosol. HMR_3813 (EC 4.3.2.1), encoded by ASL or CRCP. PMID 11092456, 12055339.
- AKG + aspartate ⇌ glutamate + OAA in the cytosol. HMR_3829 (EC 2.6.1.1), encoded by GOT1. PMID 3207426, 7499788, 7719646.
- ATP + glutamate + NH3 → ADP + glutamine + Pi in the cytosol. HMR_3890 (EC 6.3.1.2), encoded by GLUL. PMID 11080211, 1356223, 14583610, 16213501, 7595668, 8838581, 9053810.
- glutamine + H2O → glutamate + H+ + NH3 in the cytosol. HMR_9802 (EC 3.5.1.2, 3.5.1.38), encoded by GLS2. PMID 11015561, 11130979, 17267261, 6704422.
- aspartate + ATP + glutamine + H2O → AMP + asparagine + glutamate + H+ + PPi in the cytosol. HMR_3903 (EC 6.3.5.4), encoded by ASNS. PMID 4216348.
- glutamine + pyruvate → 2-oxoglutaramate + alanine in the cytosol. HMR_4196 (EC 2.6.1.15, 2.6.1.63), encoded by KYAT1. PMID 12850267, 1296212, 3003500, 4762917, 4797019, 4822504, 5059882.
- 2-oxoglutaramate + H2O → AKG + H+ + NH3 in the cytosol. HMR_4114 (EC 3.5.1.3), encoded by NIT2. PMID 3003502, 319948, 4436326, 5114531, 894284.
- D-alanine ⇌ alanine in the cytosol. HMR_7642, encoded by PLPBP.
- aspartate → fumarate + H+ + NH3 in the cytosol. HMR_3831 (EC 4.3.1.1), encoded by FH.
- H2O + N-acetyl-L-aspartate → acetate + aspartate in the cytosol. HMR_8628 (EC 3.5.1.15), encoded by ACY3.
- H2O + NAD+ + succinate semialdehyde → 2 H+ + NADH + succinate in the mitochondria. HMR_4285 (EC 1.2.1.24, 1.2.1.16), encoded by ALDH5A1 or KIAA0319. PMID 3190233, 656447, 7616245, 7814412.